192222.6 (emmamglass/ProbioticsAndWomensHealth): Transport
Organism: Campylobacter jejuni subsp. jejuni NCTC 11168 = ATCC 700819
46 reactions.
The model file names no subsystems; reactions are grouped by the subsystem or pathway that their identifiers have in BiGG, VMH, KEGG or MetaCyc, so a group may be only a fragment of its pathway.

1. Vitamin B6 Transport (Plasma Membrane)
   Pyridoxol [extracellular] ⇌ Pyridoxol [cytosol]

2. TRANS-RXN-227.cm
   Citrulline [extracellular] ⇌ Citrulline [cytosol]

3. Cotransport of L-cysteine and H+
   2 H+ [extracellular] + 2 L-Cysteine [extracellular] ⇌ 2 H+ [cytosol] + 2 L-Cysteine [cytosol]

4. adenosine transport via diffusion (extracellular to periplasm)
   Adenosine [extracellular] ⇌ Adenosine [cytosol]

5. Chloride/Proton Antiport
   2 Cl- [extracellular] + H+ [extracellular] ⇌ 2 Cl- [cytosol] + H+ [cytosol]

6. Cotransport of L-histidine and H+
   2 L-Histidine [extracellular] + 2 H+ [extracellular] ⇌ 2 H+ [cytosol] + 2 L-Histidine [cytosol]

7. L-asparagine transport via ABC system (periplasm), EC 3.6.3.21
   H2O [extracellular] + L-Asparagine [extracellular] + ATP [cytosol] → ADP [cytosol] + Phosphate [cytosol] + H+ [cytosol] + L-Asparagine [cytosol]

8. Cotransport of L-alanine and H+
   2 L-Alanine [extracellular] + 2 H+ [extracellular] ⇌ 2 L-Alanine [cytosol] + 2 H+ [cytosol]

9. Pantothenate transport via diffusion (extracellular to periplasm)
   PAN [extracellular] ⇌ PAN [cytosol]

10. JM_Cre_733
   Oxaloacetate [extracellular] + H+ [extracellular] + Citrate [extracellular] ⇌ Oxaloacetate [cytosol] + H+ [cytosol] + Citrate [cytosol]

11. Sulfite Reductase (methylmenaquinone)
   Sulfite [extracellular] + 3 methymenaquinol 7 [extracellular] ⇌ 3 methylmenaquinone 7 [cytosol] + 3 H2O [cytosol] + H2S [cytosol]

12. Tetrathionate Reductase
   Tetrathionate [extracellular] + methymenaquinol 7 [extracellular] ⇌ 2 H2S2O3 [cytosol] + methylmenaquinone 7 [cytosol]

13. Nicotinamide Transport
   Nicotinamide [extracellular] ⇌ Nicotinamide [cytosol]

14. Nitrogen exchange, diffusion
   N2 [extracellular] ⇌ N2 [cytosol]

15. Cotransport of L-phenylalanine and H+
   2 L-Phenylalanine [extracellular] + 2 H+ [extracellular] ⇌ 2 L-Phenylalanine [cytosol] + 2 H+ [cytosol]

16. Light_rxn_1
   2 NADPH [cytosol] + O2 [cytosol] + 14 H+ [cytosol] → 2 H2O [extracellular] + 2 NADP [cytosol] + 12 H+ [extracellular]

17. Phosphate-Transporting Atpase, EC 3.6.3.27, 3.A.1.7.-, 7.3.2.1
   H2O [extracellular] + Phosphate [extracellular] + ATP [cytosol] → ADP [cytosol] + 2 Phosphate [cytosol] + H+ [cytosol]

18. Mg2+-Importing Atpase, EC 3.6.3.2, 7.2.2.m
   Mg [extracellular] + H2O [extracellular] + ATP [cytosol] → ADP [cytosol] + Phosphate [cytosol] + H+ [cytosol] + Mg [cytosol]

19. Riboflavin permease
   Riboflavin [extracellular] ⇌ Riboflavin [cytosol]

20. Thiamine Transport Via Abc System, EC 7.6.2.p
   Thiamin [extracellular] + H2O [extracellular] + ATP [cytosol] → ADP [cytosol] + Phosphate [cytosol] + H+ [cytosol] + Thiamin [cytosol]

21. Fructose transport via PEP:Pyr PTS (f6p generating) (periplasm)
   D-Fructose [extracellular] + Phosphoenolpyruvate [cytosol] → Pyruvate [cytosol] + D-fructose-6-phosphate [cytosol]

22. Oxaloacetate Decarboxylase (na pump)
   2 Na+ [extracellular] + Oxaloacetate [extracellular] + H+ [extracellular] ⇌ CO2 [cytosol] + Pyruvate [cytosol] + 2 Na+ [cytosol]

23. Biotin ABC transporter
   BIOT [extracellular] + H2O [extracellular] + ATP [cytosol] → ADP [cytosol] + Phosphate [cytosol] + H+ [cytosol] + BIOT [cytosol]

24. Light_rxn_2
   3 ADP [cytosol] + 3 Phosphate [extracellular] + 14 H+ [extracellular] ⇌ 3 H2O [cytosol] + 3 ATP [cytosol] + 11 H+ [cytosol]

25. deoxyadenosine transport via diffusion (extracellular to periplasm)
   Deoxyadenosine [extracellular] ⇌ Deoxyadenosine [cytosol]

26. Nonpolar-Amino-Acid-Transporting Atpase, EC 3.6.3.22
   H2O [extracellular] + ATP [cytosol] + L-Tryptophan [extracellular] → ADP [cytosol] + Phosphate [cytosol] + L-Tryptophan [cytosol] + H+ [cytosol]

27. guanosine transport via diffusion (extracellular to periplasm)
   Guanosine [extracellular] ⇌ Guanosine [cytosol]

28. Abc-Type Manganese Permease Complex, EC 3.6.3.35, 3.A.1.15.-, 7.2.2.c
   Mn2+ [extracellular] + H2O [extracellular] + ATP [cytosol] ⇌ Mn2+ [cytosol] + ADP [cytosol] + Phosphate [cytosol] + H+ [cytosol]

29. Nonpolar-Amino-Acid-Transporting Atpase, EC 3.6.3.22
   L-Proline [extracellular] + H2O [extracellular] + ATP [cytosol] → ADP [cytosol] + Phosphate [cytosol] + H+ [cytosol] + L-Proline [cytosol]

30. Folate Transport (Plasma Membrane)
   Folate [extracellular] ⇌ Folate [cytosol]

31. Cotransport of L-leucine and H+
   2 H+ [extracellular] + 2 L-Leucine [extracellular] ⇌ 2 H+ [cytosol] + 2 L-Leucine [cytosol]

32. calcium efflux  via ABC system, EC 3.6.3.-, 3.6.3.8, 7.2.2.h
   H2O [extracellular] + ATP [cytosol] + Ca2+ [extracellular] ⇌ ADP [cytosol] + Phosphate [cytosol] + Ca2+ [cytosol] + H+ [cytosol]

33. ATP phosphohydrolase (polar-amino-acid-importing), EC 3.6.3.21
   H2O [extracellular] + ATP [cytosol] + L-Tyrosine [extracellular] → ADP [cytosol] + Phosphate [cytosol] + H+ [cytosol] + L-Tyrosine [cytosol]

34. cobalt (Co+2) transport via diffusion (extracellular to periplasm)
   Co2+ [extracellular] ⇌ Co2+ [cytosol]

35. deoxyuridine transport via diffusion (extracellular to periplasm)
   Deoxyuridine [extracellular] ⇌ Deoxyuridine [cytosol]

36. sulfate transport exchange via proton symport
   H+ [extracellular] + Sulfite [extracellular] ⇌ H+ [cytosol] + Sulfite [cytosol]

37. Cotransport of L-methionine and H+
   2 L-Methionine [extracellular] + 2 H+ [extracellular] ⇌ 2 L-Methionine [cytosol] + 2 H+ [cytosol]

38. Nonpolar-Amino-Acid-Transporting Atpase, EC 3.6.3.22
   L-Valine [extracellular] + H2O [extracellular] + ATP [cytosol] → ADP [cytosol] + Phosphate [cytosol] + H+ [cytosol] + L-Valine [cytosol]

39. aspartate-glutamate peroxisomal shuttle
   L-Glutamate [extracellular] + L-Aspartate [extracellular] ⇌ L-Glutamate [cytosol] + L-Aspartate [cytosol]

40. D-Glucose Transport Via Pep:Pyr Pts
   D-Glucose [extracellular] + Phosphoenolpyruvate [cytosol] → Pyruvate [cytosol] + D-glucose-6-phosphate [cytosol]

41. L-Lysine Transport Out Via Proton Antiport Reversible
   L-Lysine [extracellular] + H+ [extracellular] ⇌ L-Lysine [cytosol] + H+ [cytosol]

42. Cotransport of L-serine and H+
   2 L-Serine [extracellular] + 2 H+ [extracellular] ⇌ 2 L-Serine [cytosol] + 2 H+ [cytosol]

43. sodium independent glutamine/arginine exchange
   L-Arginine [extracellular] + L-Glutamine [extracellular] ⇌ L-Arginine [cytosol] + L-Glutamine [cytosol]

44. Trans-Rxnbwi-115637.Ce.Maizeexp.Thr_Thr
   H+ [extracellular] + L-Threonine [extracellular] ⇌ H+ [cytosol] + L-Threonine [cytosol]

45. Trans-Rxnbwi-115637.Ce.Maizeexp.Ile_Ile
   H+ [extracellular] + L-Isoleucine [extracellular] ⇌ H+ [cytosol] + L-Isoleucine [cytosol]

46. Cotransport of L-glycine and H+
   2 Glycine [extracellular] + 2 H+ [extracellular] ⇌ 2 Glycine [cytosol] + 2 H+ [cytosol]